# Biosynthesis of cofactors - Cupriavidus metallidurans (part 2 of 2)
KEGG pathway rme01240
Organism: Cupriavidus metallidurans (Prokaryotes > Bacteria > Betaproteobacteria > Cupriavidus)
Derived from the reference map by orthology, which does not show that the pathway is active here.

Pimeloyl-ACP biosynthesis, BioC-BioH pathway, malonyl-ACP => pimeloyl-ACP (module M00572, partly present):
1. Malonyl-[acyl-carrier protein] => Malonyl-[acp] methyl ester. S-Adenosyl-L-methionine + Malonyl-[acyl-carrier protein] <=> S-Adenosyl-L-homocysteine + Malonyl-[acp] methyl ester (R09543, EC 2.1.1.197). Catalysed by malonyl-CoA O-methyltransferase: Rmet_0259.
2. Malonyl-[acp] methyl ester => 3-Ketoglutaryl-[acp] methyl ester. Malonyl-[acp] methyl ester + Malonyl-[acyl-carrier protein] <=> 3-Ketoglutaryl-[acp] methyl ester + CO2 + Acyl-carrier protein (R10115, EC 2.3.1.179, 2.3.1.41). Catalysed by 3-oxoacyl-[acyl-carrier-protein] synthase I: Rmet_4389; 3-oxoacyl-[acyl-carrier-protein] synthase II: fabF (Rmet_2426), fabB (Rmet_4392).
3. 3-Ketoglutaryl-[acp] methyl ester => 3-Hydroxyglutaryl-[acp] methyl ester. 3-Ketoglutaryl-[acp] methyl ester + NADPH + H+ <=> 3-Hydroxyglutaryl-[acp] methyl ester + NADP+ (R10116, EC 1.1.1.100). Catalysed by 3-oxoacyl-[acyl-carrier protein] reductase: tsaC (Rmet_0675), Rmet_0791, fabG (Rmet_2428), fabG (Rmet_2526), Rmet_2533, fabG (Rmet_3057), Rmet_3874, fabG (Rmet_4391), Rmet_4544, fabG (Rmet_5028), Rmet_5524, Rmet_5825.
4. 3-Hydroxyglutaryl-[acp] methyl ester => Enoylglutaryl-[acp] methyl ester. 3-Hydroxyglutaryl-[acp] methyl ester <=> Enoylglutaryl-[acp] methyl ester + H2O (R10117, EC 4.2.1.59). Catalysed by 3-hydroxyacyl-[acyl-carrier-protein] dehydratase: fabZ (Rmet_1446), fabA (Rmet_4513).
5. Enoylglutaryl-[acp] methyl ester => Glutaryl-[acp] methyl ester. Enoylglutaryl-[acp] methyl ester + NADPH + H+ <=> Glutaryl-[acp] methyl ester + NADP+ (R10118, EC 1.3.1.10). Catalysed by enoyl-[acyl-carrier protein] reductase I: fabI (Rmet_0565), fabI (Rmet_2147).
6. Glutaryl-[acp] methyl ester => 3-Ketopimeloyl-[acp] methyl ester. Glutaryl-[acp] methyl ester + Malonyl-[acyl-carrier protein] <=> 3-Ketopimeloyl-[acp] methyl ester + CO2 + Acyl-carrier protein (R10119, EC 2.3.1.179, 2.3.1.41). Catalysed by 3-oxoacyl-[acyl-carrier-protein] synthase I: Rmet_4389; 3-oxoacyl-[acyl-carrier-protein] synthase II: fabF, fabB.
7. 3-Ketopimeloyl-[acp] methyl ester => 3-Hydroxypimeloyl-[acp] methyl ester. 3-Ketopimeloyl-[acp] methyl ester + NADPH + H+ <=> 3-Hydroxypimeloyl-[acp] methyl ester + NADP+ (R10120, EC 1.1.1.100). Catalysed by 3-oxoacyl-[acyl-carrier protein] reductase: tsaC, Rmet_0791, fabG, Rmet_2533, Rmet_3874, Rmet_4544, Rmet_5524, Rmet_5825.
8. 3-Hydroxypimeloyl-[acp] methyl ester => Enoylpimeloyl-[acp] methyl ester. 3-Hydroxypimeloyl-[acp] methyl ester <=> Enoylpimeloyl-[acp] methyl ester + H2O (R10121, EC 4.2.1.59). Catalysed by 3-hydroxyacyl-[acyl-carrier-protein] dehydratase: fabZ, fabA.
9. Enoylpimeloyl-[acp] methyl ester => Pimeloyl-[acyl-carrier protein] methyl ester. Enoylpimeloyl-[acp] methyl ester + NADPH + H+ <=> Pimeloyl-[acyl-carrier protein] methyl ester + NADP+ (R10122, EC 1.3.1.10). Catalysed by enoyl-[acyl-carrier protein] reductase I: fabI.
10. Pimeloyl-[acyl-carrier protein] methyl ester => Pimeloyl-[acyl-carrier protein]. Reaction R09725. No gene is listed for this step.

Ubiquinone biosynthesis, prokaryotes, chorismate (+ polyprenyl-PP) => ubiquinol (module M00117, partly present):
1. Chorismate <=> 4-Hydroxybenzoate. Reaction R01302 (ubiC), as in step 1 of module M00989.
2. 4-Hydroxybenzoate + all-trans-Polyprenyl diphosphate => 4-Hydroxy-3-polyprenylbenzoate. Reaction R05000 (ubiA), as in step 2 of module M00989.
3. 4-Hydroxy-3-polyprenylbenzoate => 2-Polyprenylphenol. Reaction R04985 (ubiD, ubiX), as in step 3 of module M00989.
4. 2-Polyprenylphenol => 2-Polyprenyl-6-hydroxyphenol. Reaction R08768. No gene is listed for this step.
5. 2-Polyprenyl-6-hydroxyphenol => 2-Polyprenyl-6-methoxyphenol. Reaction R08769 (ubiG), as in step 5 of module M00989.
6. 2-Polyprenyl-6-methoxyphenol => 2-Methoxy-6-all-trans-polyprenyl-1,4-benzoquinol. 2-Polyprenyl-6-methoxyphenol + Oxygen <=> 2-Methoxy-6-all-trans-polyprenyl-1,4-benzoquinol + H2O (R12658, EC 1.14.13.-). Catalysed by 2-octaprenyl-6-methoxyphenol hydroxylase: ubiH (Rmet_0430).
7. 2-Methoxy-6-all-trans-polyprenyl-1,4-benzoquinol => 5-Methoxy-2-methyl-3-(all-trans-polyprenyl)benzene-1,4-diol. Reaction R09737 (ubiE), as in step 7 of module M00989.
8. 5-Methoxy-2-methyl-3-(all-trans-polyprenyl)benzene-1,4-diol => 3-Demethylubiquinol. 5-Methoxy-2-methyl-3-(all-trans-polyprenyl)benzene-1,4-diol + Reduced acceptor + Oxygen <=> 3-Demethylubiquinol + Acceptor + H2O (R12067, EC 1.14.99.60). Catalysed by 3-demethoxyubiquinol 3-hydroxylase: Rmet_3138.
9. 3-Demethylubiquinol => Ubiquinol. Reaction R12657 (ubiG), as in step 9 of module M00989.

NAD biosynthesis, tryptophan => quinolinate => NAD (module M00912, partly present):
1. L-Tryptophan => L-Formylkynurenine. L-Tryptophan + Oxygen <=> L-Formylkynurenine (R00678, EC 1.13.11.11). Catalysed by tryptophan 2,3-dioxygenase: tdo (Rmet_2651).
2. L-Formylkynurenine => L-Kynurenine. L-Formylkynurenine + H2O <=> Formate + L-Kynurenine (R01959, EC 3.5.1.9). Catalysed by arylformamidase: Rmet_6545.
3. L-Kynurenine => 3-Hydroxy-L-kynurenine. Reaction R01960. No gene is listed for this step.
4. 3-Hydroxy-L-kynurenine => 3-Hydroxyanthranilate. 3-Hydroxy-L-kynurenine + H2O <=> 3-Hydroxyanthranilate + L-Alanine (R02668, EC 3.7.1.3). Catalysed by kynureninase: kynU (Rmet_2650), Rmet_5192.
5. 3-Hydroxyanthranilate => 2-Amino-3-carboxymuconate semialdehyde. 3-Hydroxyanthranilate + Oxygen <=> 2-Amino-3-carboxymuconate semialdehyde (R02665, EC 1.13.11.6). Catalysed by 3-hydroxyanthranilate 3,4-dioxygenase: Rmet_5193.
6. 2-Amino-3-carboxymuconate semialdehyde => Quinolinate. Quinolinate + H2O <=> 2-Amino-3-carboxymuconate semialdehyde (R04293). Non-enzymatic.
7. Quinolinate => Nicotinate D-ribonucleotide. Reaction R03348 (nadC), as in step 3 of module M00115.
8. Nicotinate D-ribonucleotide => Deamino-NAD+. Reaction R03005 (nadD), as in step 4 of module M00115.
9. Deamino-NAD+ => NAD+. Reaction R00257 (nadE), as in step 5 of module M00115.

De novo pyrimidine biosynthesis, glutamine (+ PRPP) => UMP (module M00051, partly present):
1. L-Glutamine => Carbamoyl phosphate. 2 ATP + L-Glutamine + HCO3- + H2O <=> 2 ADP + Orthophosphate + L-Glutamate + Carbamoyl phosphate (R00575, EC 6.3.5.5). Catalysed by carbamoyl-phosphate synthase large subunit: carB (Rmet_2193); carbamoyl-phosphate synthase small subunit: carA (Rmet_2195).
2. Carbamoyl phosphate => N-Carbamoyl-L-aspartate. Carbamoyl phosphate + L-Aspartate <=> Orthophosphate + N-Carbamoyl-L-aspartate (R01397, EC 2.1.3.2). Catalysed by aspartate carbamoyltransferase catalytic subunit: pyrB (Rmet_2740).
3. N-Carbamoyl-L-aspartate => (S)-Dihydroorotate. (S)-Dihydroorotate + H2O <=> N-Carbamoyl-L-aspartate (R01993, EC 3.5.2.3). Catalysed by dihydroorotase: pyrC (Rmet_0406), allB (Rmet_1103), pyrX (Rmet_2739).
4. (S)-Dihydroorotate => Orotate. (S)-Dihydroorotate + Quinone <=> Orotate + Hydroquinone (R01868, EC 1.3.5.2). Catalysed by dihydroorotate dehydrogenase: pyrD (Rmet_1213).
5. Orotate + 5-Phospho-alpha-D-ribose 1-diphosphate => Orotidine 5'-phosphate. Orotidine 5'-phosphate + Diphosphate <=> Orotate + 5-Phospho-alpha-D-ribose 1-diphosphate (R01870, EC 2.4.2.10). Catalysed by orotate phosphoribosyltransferase: pyrE (Rmet_0150).
6. Orotidine 5'-phosphate => UMP. Orotidine 5'-phosphate <=> UMP + CO2 (R00965, EC 4.1.1.23). Catalysed by orotidine-5'-phosphate decarboxylase: pyrF (Rmet_3050).

Thiamine biosynthesis, prokaryotes, AIR (+ DXP/glycine) => TMP/TPP (module M00895, partly present):
1. Sulfur-carrier protein => Adenylyl-[sulfur-carrier protein]. Reaction R07459. No gene is listed for this step.
2. Adenylyl-[sulfur-carrier protein] => Thiocarboxy-[sulfur-carrier protein]. Reaction R07461. No gene is listed for this step.
3. New starting compound: Glycine => Iminoglycine. Glycine + Oxygen <=> Iminoglycine + Hydrogen peroxide (R07463, EC 1.4.3.19). Catalysed by glycine oxidase: thiO (Rmet_0163).
4. 1-Deoxy-D-xylulose 5-phosphate + Iminoglycine + Thiocarboxy-[sulfur-carrier protein] => 2-[(2R,5Z)-2-Carboxy-4-methylthiazol-5(2H)-ylidene]ethyl phosphate. 1-Deoxy-D-xylulose 5-phosphate + Iminoglycine + Thiocarboxy-[sulfur-carrier protein] <=> 2-[(2R,5Z)-2-Carboxy-4-methylthiazol-5(2H)-ylidene]ethyl phosphate + Sulfur-carrier protein + 2 H2O (R10247, EC 2.8.1.10). Catalysed by thiazole synthase: thiG (Rmet_0165).
5. 2-[(2R,5Z)-2-Carboxy-4-methylthiazol-5(2H)-ylidene]ethyl phosphate => 2-(2-Carboxy-4-methylthiazol-5-yl)ethyl phosphate. Reaction R09977. No gene is listed for this step.
6. New starting compound: Aminoimidazole ribotide => 4-Amino-2-methyl-5-(phosphooxymethyl)pyrimidine. Aminoimidazole ribotide + S-Adenosyl-L-methionine <=> 4-Amino-2-methyl-5-(phosphooxymethyl)pyrimidine + 5'-Deoxyadenosine + L-Methionine + Formate + CO (R03472, EC 4.1.99.17). Catalysed by phosphomethylpyrimidine synthase: thiC (Rmet_0162).
7. 4-Amino-2-methyl-5-(phosphooxymethyl)pyrimidine => 4-Amino-5-hydroxymethyl-2-methylpyrimidine diphosphate. ATP + 4-Amino-2-methyl-5-(phosphooxymethyl)pyrimidine <=> ADP + 4-Amino-5-hydroxymethyl-2-methylpyrimidine diphosphate (R04509, EC 2.7.4.7). Catalysed by hydroxymethylpyrimidine/phosphomethylpyrimidine kinase: thiD (Rmet_0169).
8. 4-Amino-5-hydroxymethyl-2-methylpyrimidine diphosphate + 2-(2-Carboxy-4-methylthiazol-5-yl)ethyl phosphate => Thiamin monophosphate. 4-Amino-5-hydroxymethyl-2-methylpyrimidine diphosphate + 2-(2-Carboxy-4-methylthiazol-5-yl)ethyl phosphate <=> Thiamin monophosphate + Diphosphate + CO2 (R10712, EC 2.5.1.3). Catalysed by thiamine-phosphate pyrophosphorylase: thiE (Rmet_0166).
9. Thiamin monophosphate => Thiamin diphosphate. ATP + Thiamin monophosphate <=> ADP + Thiamin diphosphate (R00617, EC 2.7.4.16). Catalysed by thiamine-monophosphate kinase: thiL (Rmet_3047).

Pyridoxal phosphate biosynthesis, erythrose-4P => pyridoxal-P (module M00124, partly present):
1. D-Erythrose 4-phosphate <=> 4-Phospho-D-erythronate. Reaction R01825. No gene is listed for this step.
2. 4-Phospho-D-erythronate <=> 2-Oxo-3-hydroxy-4-phosphobutanoate. Reaction R04210. No gene is listed for this step.
3. 2-Oxo-3-hydroxy-4-phosphobutanoate <=> O-Phospho-4-hydroxy-L-threonine. O-Phospho-4-hydroxy-L-threonine + 2-Oxoglutarate <=> 2-Oxo-3-hydroxy-4-phosphobutanoate + L-Glutamate (R05085, EC 2.6.1.52). Catalysed by phosphoserine aminotransferase: serC (Rmet_0715).
4. O-Phospho-4-hydroxy-L-threonine => 2-Amino-3-oxo-4-phosphonooxybutyrate. O-Phospho-4-hydroxy-L-threonine + NAD+ <=> 2-Amino-3-oxo-4-phosphonooxybutyrate + NADH + H+ (R05681, EC 1.1.1.262). Catalysed by 4-hydroxythreonine-4-phosphate dehydrogenase: pdxA (Rmet_0438).
5. 2-Amino-3-oxo-4-phosphonooxybutyrate => 3-Amino-2-oxopropyl phosphate. 2-Amino-3-oxo-4-phosphonooxybutyrate <=> 3-Amino-2-oxopropyl phosphate + CO2 (R07406, EC 1.1.1.262). Catalysed by 4-hydroxythreonine-4-phosphate dehydrogenase: pdxA.
6. 3-Amino-2-oxopropyl phosphate => Pyridoxine phosphate. 3-Amino-2-oxopropyl phosphate + 1-Deoxy-D-xylulose 5-phosphate <=> Pyridoxine phosphate + Orthophosphate + 2 H2O (R05838, EC 2.6.99.2). Catalysed by pyridoxine 5-phosphate synthase: pdxJ (Rmet_2415).
7. Pyridoxine phosphate => Pyridoxal phosphate. Pyridoxine phosphate + Oxygen <=> Hydrogen peroxide + Pyridoxal phosphate (R00278, EC 1.4.3.5). Catalysed by pyridoxamine 5'-phosphate oxidase: pdxH (Rmet_2642).

Pantothenate biosynthesis, valine/L-aspartate => pantothenate (module M00119, partly present):
1. L-Valine <=> 3-Methyl-2-oxobutanoic acid. L-Valine + 2-Oxoglutarate <=> 3-Methyl-2-oxobutanoic acid + L-Glutamate (R01214, EC 2.6.1.42). Catalysed by branched-chain amino acid aminotransferase: ilvE (Rmet_0493).
2. 3-Methyl-2-oxobutanoic acid => 2-Dehydropantoate. 5,10-Methylenetetrahydrofolate + 3-Methyl-2-oxobutanoic acid + H2O <=> Tetrahydrofolate + 2-Dehydropantoate (R01226, EC 2.1.2.11). Catalysed by 3-methyl-2-oxobutanoate hydroxymethyltransferase: panB (Rmet_2917).
3. 2-Dehydropantoate => (R)-Pantoate. (R)-Pantoate + NADP+ <=> 2-Dehydropantoate + NADPH + H+ (R02472, EC 1.1.1.169). Catalysed by 2-dehydropantoate 2-reductase: panE (Rmet_4356), panE (Rmet_5770).
4. New starting compound: L-Aspartate => beta-Alanine. Reaction R00489. No gene is listed for this step.
5. (R)-Pantoate + beta-Alanine => Pantothenate. ATP + (R)-Pantoate + beta-Alanine <=> AMP + Diphosphate + Pantothenate (R02473, EC 6.3.2.1). Catalysed by pantoate--beta-alanine ligase: panC (Rmet_2774).

C1-unit interconversion, prokaryotes (module M00140, partly present):
1. Tetrahydrofolate => 5,10-Methylenetetrahydrofolate. 5,10-Methylenetetrahydrofolate + Glycine + H2O <=> Tetrahydrofolate + L-Serine (R00945, EC 2.1.2.1). Catalysed by glycine hydroxymethyltransferase: glyA (Rmet_2680).
2. 5,10-Methylenetetrahydrofolate <=> 5,10-Methenyltetrahydrofolate. 5,10-Methylenetetrahydrofolate + NADP+ <=> 5,10-Methenyltetrahydrofolate + NADPH (R01220, EC 1.5.1.5). Catalysed by methylenetetrahydrofolate dehydrogenase (NADP+) / methenyltetrahydrofolate cyclohydrolase: folD (Rmet_1192).
3. 5,10-Methenyltetrahydrofolate <=> 10-Formyltetrahydrofolate. 5,10-Methenyltetrahydrofolate + H2O <=> 10-Formyltetrahydrofolate + H+ (R01655, EC 3.5.4.9). Catalysed by methylenetetrahydrofolate dehydrogenase (NADP+) / methenyltetrahydrofolate cyclohydrolase: folD.
4. 10-Formyltetrahydrofolate => Tetrahydrofolate. Reaction R00943. No gene is listed for this step.

Further reactions:
  Uroporphyrinogen III => Precorrin 2. 2 S-Adenosyl-L-methionine + Uroporphyrinogen III <=> 2 S-Adenosyl-L-homocysteine + Precorrin 2 (R03194, EC 2.1.1.107). Catalysed by uroporphyrin-III C-methyltransferase: cysG (Rmet_2811), nirE (Rmet_3168); uroporphyrinogen III methyltransferase / synthase: hemDX.
  Sirohydrochlorin => Cobalt-sirohydrochlorin. Sirohydrochlorin + Cobalt ion <=> Cobalt-sirohydrochlorin + 2 H+ (R05807, EC 4.99.1.3). Catalysed by sirohydrochlorin cobaltochelatase: cbiX (Rmet_2810).
  Cobyrinate => Cob(II)yrinate a,c diamide. Cobyrinate + 2 L-Glutamine + 2 ATP + 2 H2O <=> Cob(II)yrinate a,c diamide + 2 L-Glutamate + 2 ADP + 2 Orthophosphate (R05815, EC 6.3.5.11). Catalysed by cobyrinic acid a,c-diamide synthase: cobB (Rmet_3938).
  Hydrogenobyrinate => Hydrogenobyrinate a,c diamide. Hydrogenobyrinate + 2 L-Glutamine + 2 ATP + 2 H2O <=> Hydrogenobyrinate a,c diamide + 2 Orthophosphate + 2 L-Glutamate + 2 ADP (R05224, EC 6.3.5.9). Catalysed by cobyrinic acid a,c-diamide synthase: cobB.
  Demethylmenaquinol => Menaquinol. Demethylmenaquinol + S-Adenosyl-L-methionine <=> Menaquinol + S-Adenosyl-L-homocysteine (R09736, EC 2.1.1.163). Catalysed by demethylmenaquinone methyltransferase / 2-methoxy-6-polyprenyl-1,4-benzoquinol methylase: ubiE.
  Coproporphyrin III => Fe-coproporphyrin III. Fe-coproporphyrin III + 2 H+ <=> Coproporphyrin III + Fe2+ (R11329, EC 4.99.1.9). Catalysed by protoporphyrin/coproporphyrin ferrochelatase: hemH.
  D-Glucose 1-phosphate => UDP-glucose. UTP + D-Glucose 1-phosphate <=> Diphosphate + UDP-glucose (R00289, EC 2.7.7.9). Catalysed by UTP--glucose-1-phosphate uridylyltransferase: galU (Rmet_2631).
  UDP-glucose => UDP-glucuronate. UDP-glucose + H2O + 2 NAD+ <=> UDP-glucuronate + 2 NADH + 2 H+ (R00286, EC 1.1.1.22). Catalysed by UDPglucose 6-dehydrogenase: ugd (Rmet_0726).
  Thiamin monophosphate => Thiamine. Thiamin monophosphate + H2O <=> Thiamine + Orthophosphate (R02135, EC 3.1.3.1). Catalysed by alkaline phosphatase: phoA1, phoA2.
  3-Aminopropanal => beta-Alanine. 3-Aminopropanal + NAD+ + H2O <=> beta-Alanine + NADH + H+ (R00904, EC 1.2.1.3). Catalysed by aldehyde dehydrogenase (NAD+): puuC (Rmet_0677), betB (Rmet_1577), Rmet_1898, puuC (Rmet_4856), betB (Rmet_5017).
  8-Amino-7-(carboxyamino)nonanoate => Dethiobiotin. 8-Amino-7-(carboxyamino)nonanoate + ATP <=> Dethiobiotin + ADP + Orthophosphate (R12934, EC 6.3.3.3). Catalysed by dethiobiotin synthetase: bioD.
  Siroheme => 12,18-Didecarboxysiroheme. Siroheme <=> 12,18-Didecarboxysiroheme + 2 CO2 (R12000, EC 4.1.1.111). Catalysed by siroheme decarboxylase: nirG (Rmet_2081), Rmet_4937, nirH (Rmet_6507).
  Chorismate => 4-Amino-4-deoxychorismate. Chorismate + L-Glutamine <=> 4-Amino-4-deoxychorismate + L-Glutamate (R01716, EC 2.6.1.85). Catalysed by para-aminobenzoate synthetase / 4-amino-4-deoxychorismate lyase: pabB (Rmet_2920).
  4-Amino-4-deoxychorismate => 4-Aminobenzoate. 4-Amino-4-deoxychorismate <=> 4-Aminobenzoate + Pyruvate (R05553, EC 4.1.3.38). Catalysed by para-aminobenzoate synthetase / 4-amino-4-deoxychorismate lyase: pabB.
  Phylloquinone => Phylloquinol. Phylloquinone + NADH + H+ <=> Phylloquinol + NAD+ (R03816, EC 1.6.5.2). Catalysed by NAD(P)H dehydrogenase (quinone): Rmet_4021; NAD(P)H dehydrogenase (quinone): wrbA (Rmet_1130), wrbA (Rmet_4096).
  Heme => Heme O. Heme + H2O + trans,trans-Farnesyl diphosphate <=> Heme O + Diphosphate (R07411, EC 2.5.1.141). Catalysed by heme o synthase: ctaB (Rmet_0270).
  Heme O => Heme A. Heme O + H2O + 2 Acceptor <=> Heme A + 2 Reduced acceptor (R07412, EC 1.17.99.9). Catalysed by heme a synthase: ctaA (Rmet_0269).
  GTP => 7,8-Dihydroneopterin 3'-triphosphate. GTP + H2O <=> 7,8-Dihydroneopterin 3'-triphosphate + Formate (R00424, EC 3.5.4.16). Catalysed by GTP cyclohydrolase IA: folE; GTP cyclohydrolase IB: Rmet_1099, Rmet_2614.
  7,8-Dihydroneopterin 3'-triphosphate => 6-Pyruvoyltetrahydropterin. 7,8-Dihydroneopterin 3'-triphosphate <=> 6-Pyruvoyltetrahydropterin + Triphosphate (R04286, EC 4.2.3.12). Catalysed by 6-pyruvoyltetrahydropterin/6-carboxytetrahydropterin synthase: Rmet_1101, ptpS (Rmet_1572).
  4-Methyl-5-(2-phosphooxyethyl)thiazole + 4-Amino-5-hydroxymethyl-2-methylpyrimidine diphosphate => Thiamin monophosphate. 4-Amino-5-hydroxymethyl-2-methylpyrimidine diphosphate + 4-Methyl-5-(2-phosphooxyethyl)thiazole <=> Diphosphate + Thiamin monophosphate (R03223, EC 2.5.1.3). Catalysed by thiamine-phosphate pyrophosphorylase: thiE.
  Menaquinone => Menaquinol. Menaquinone + H+ + NADH <=> Menaquinol + NAD+ (R02964, EC 1.6.5.2). Catalysed by NAD(P)H dehydrogenase (quinone): Rmet_4021; NAD(P)H dehydrogenase (quinone): wrbA.
  NAD+ => NADP+. ATP + NAD+ <=> ADP + NADP+ (R00104, EC 2.7.1.23). Catalysed by NAD+ kinase: nadK (Rmet_0999).
  Dihydrofolate <=> Folate. Dihydrofolate + NAD+ <=> Folate + NADH + H+ (R02235, EC 1.5.1.3). Catalysed by dihydrofolate reductase: folA.
  Folate => Tetrahydrofolate. Tetrahydrofolate + 2 NAD+ <=> Folate + 2 NADH + 2 H+ (R00937, EC 1.5.1.3). Catalysed by dihydrofolate reductase: folA.
  Tetrahydrofolate <=> THF-L-glutamate. ATP + Tetrahydrofolate + L-Glutamate <=> ADP + Orthophosphate + THF-L-glutamate (R00942, EC 6.3.2.17). Catalysed by dihydrofolate synthase / folylpolyglutamate synthase: folC.
  Folate => Tetrahydrofolate. Tetrahydrofolate + 2 NADP+ <=> Folate + 2 NADPH + 2 H+ (R00940, EC 1.5.1.3). Catalysed by dihydrofolate reductase: folA.
  Dihydrofolate <=> Folate. Dihydrofolate + NADP+ <=> Folate + NADPH + H+ (R02236, EC 1.5.1.3). Catalysed by dihydrofolate reductase: folA.
  4-Amino-5-hydroxymethyl-2-methylpyrimidine => 4-Amino-2-methyl-5-(phosphooxymethyl)pyrimidine. ATP + 4-Amino-5-hydroxymethyl-2-methylpyrimidine <=> ADP + 4-Amino-2-methyl-5-(phosphooxymethyl)pyrimidine (R03471, EC 2.7.1.49). Catalysed by hydroxymethylpyrimidine/phosphomethylpyrimidine kinase: thiD.
  Enzyme N6-(dihydrolipoyl)lysine <=> Enzyme N6-(lipoyl)lysine. Enzyme N6-(dihydrolipoyl)lysine + NAD+ <=> Enzyme N6-(lipoyl)lysine + NADH + H+ (R07618, EC 1.8.1.4). Catalysed by dihydrolipoyl dehydrogenase: lpdA (Rmet_1199), odhL (Rmet_2048), Rmet_2398, lpdA2 (Rmet_4216), lpdA (Rmet_4888).
  Pyridoxal <=> Pyridoxal phosphate. ATP + Pyridoxal <=> ADP + Pyridoxal phosphate (R00174, EC 2.7.1.35). Catalysed by pyridoxine kinase: pdxK (Rmet_4114).
  L-Methionine => S-Adenosyl-L-methionine. Orthophosphate + Diphosphate + S-Adenosyl-L-methionine <=> ATP + L-Methionine + H2O (R00177, EC 2.5.1.6). Catalysed by S-adenosylmethionine synthetase: metK (Rmet_0156).
  Nicotinamide => Nicotinate. Nicotinamide + H2O <=> Nicotinate + Ammonia (R01268, EC 3.5.1.19). Catalysed by nicotinamidase/pyrazinamidase: pncA (Rmet_1854).
  Nicotinate => Nicotinate D-ribonucleotide. Nicotinate D-ribonucleotide + Diphosphate + ADP + Orthophosphate <=> Nicotinate + 5-Phospho-alpha-D-ribose 1-diphosphate + ATP + H2O + H+ (R01724, EC 6.3.4.21). Catalysed by nicotinate phosphoribosyltransferase: pncB (Rmet_2449).
  Cob(I)alamin => Cobamide coenzyme. ATP + Cob(I)alamin <=> Triphosphate + Cobamide coenzyme (R01492, EC 2.5.1.17). Catalysed by cob(I)alamin adenosyltransferase: cobO; cob(I)alamin adenosyltransferase: btuR.
  Pyridoxine <=> Pyridoxine phosphate. ATP + Pyridoxine <=> ADP + Pyridoxine phosphate (R01909, EC 2.7.1.35). Catalysed by pyridoxine kinase: pdxK.
  3-(4-Hydroxyphenyl)pyruvate => Homogentisate. 3-(4-Hydroxyphenyl)pyruvate + Oxygen <=> Homogentisate + CO2 (R02521, EC 1.13.11.27). Catalysed by 4-hydroxyphenylpyruvate dioxygenase: Rmet_4925.
  L-Cysteine => [Enzyme]-S-sulfanylcysteine. [Enzyme]-cysteine + L-Cysteine <=> [Enzyme]-S-sulfanylcysteine + L-Alanine (R07460, EC 2.8.1.7). Catalysed by cysteine desulfurase: iscS (Rmet_1025), iscS2 (Rmet_5230).
  Reduced FMN => Dimethylbenzimidazole. Reduced FMN + Oxygen <=> Dimethylbenzimidazole + D-Erythrose 4-phosphate + H2O (R09083, EC 1.13.11.79). Catalysed by 5,6-dimethylbenzimidazole synthase: Rmet_2213.
  7,8-Dihydrobiopterin => Tetrahydrobiopterin. Tetrahydrobiopterin + NADP+ <=> 7,8-Dihydrobiopterin + NADPH + H+ (R11765, EC 1.5.1.3). Catalysed by dihydrofolate reductase: folA.
  THF-polyglutamate <=> THF-polyglutamate. ATP + THF-polyglutamate(n) + L-Glutamate <=> ADP + Orthophosphate + THF-polyglutamate(n+1) (R04241, EC 6.3.2.17). Catalysed by dihydrofolate synthase / folylpolyglutamate synthase: folC.

Other genes on the map:
  Rmet_4938: conserved hypothetical protein [K24843]

Modules complete in this genome:
  Riboflavin biosynthesis, plants and bacteria, GTP => riboflavin/FMN/FAD (M00125)
  Tetrahydrofolate biosynthesis, GTP => THF (M00126)
  Adenine ribonucleotide biosynthesis, IMP => ADP,ATP (M00049)
  Pyrimidine ribonucleotide biosynthesis, UMP => UDP/UTP,CDP/CTP (M00052)
  NAD biosynthesis, aspartate => quinolinate => NAD (M00115)
  Glutathione biosynthesis, glutamate => glutathione (M00118)
  Coenzyme A biosynthesis, pantothenate => CoA (M00120)
  Heme biosynthesis, plants and bacteria, glutamate => heme (M00121)
  Cobalamin biosynthesis, cobyrinate a,c-diamide => cobalamin (M00122)
  Biotin biosynthesis, pimeloyl-ACP/CoA => biotin (M00123)
  Lipoic acid biosynthesis, plants and bacteria, octanoyl-ACP => dihydrolipoyl-E2/H (M00881)
  Molybdenum cofactor biosynthesis, GTP => molybdenum cofactor (M00880)
  Ubiquinone biosynthesis, O2-independent, prokaryotes, chorismate (+ polyprenyl-PP) => ubiquinol (M00989)
